One subsystem of GCA_025148125.1 (dienerlab/2026_strain_course), a genome-scale metabolic model of an organism or community that the file does not name: 13 reactions and 1 gene.

1. Adenosine aminohydrolase, EC 3.5.4.4
   H2O + H+ + Adenosine => NH3 + Inosine  (cytosol)

2. inosine:phosphate alpha-D-ribosyltransferase, EC 2.4.2.1
   Phosphate + Inosine <=> Ribose 1-phosphate + HYXN  (cytosol)
   Genes: CP102267_1_416

3. Deoxyinosine:orthophosphate ribosyltransferase, EC 2.4.2.1
   Phosphate + Deoxyinosine <=> HYXN + deoxyribose-1-phosphate  (cytosol)
   Genes: CP102267_1_416

4. Deoxyguanosine:orthophosphate ribosyltransferase, EC 2.4.2.1
   Phosphate + Deoxyguanosine <=> Guanine + deoxyribose-1-phosphate  (cytosol)
   Genes: CP102267_1_416

5. guanosine:phosphate alpha-D-ribosyltransferase, EC 2.4.2.1
   Phosphate + Guanosine <=> Ribose 1-phosphate + Guanine  (cytosol)
   Genes: CP102267_1_416

6. Adenosine:phosphate alpha-D-ribosyltransferase, EC 2.4.2.1
   Phosphate + Adenosine <=> Adenine + Ribose 1-phosphate  (cytosol)
   Genes: CP102267_1_416

7. Deoxyadenosine:orthophosphate ribosyltransferase, EC 2.4.2.1
   Phosphate + Deoxyadenosine <=> Adenine + deoxyribose-1-phosphate  (cytosol)
   Genes: CP102267_1_416

8. deoxyuridine:orthophosphate 2-deoxy-D-ribosyltransferase, EC 2.4.2.3, 2.4.2.2
   Phosphate + Deoxyuridine <=> Uracil + deoxyribose-1-phosphate  (cytosol)
   Genes: CP102267_1_416

9. purine-nucleoside:phosphate ribosyltransferase, EC 2.4.2.1
   Phosphate + Nebularine <=> Ribose 1-phosphate + Purine  (cytosol)
   Genes: CP102267_1_416

10. N-Ribosylnicotinamide:orthophosphate ribosyltransferase, EC 2.4.2.1
   Phosphate + N-Ribosylnicotinamide => H+ + Ribose 1-phosphate + Nicotinamide  (cytosol)
   Genes: CP102267_1_416

11. Nicotinate D-ribonucleoside:orthophosphate ribosyltransferase, EC 2.4.2.1
   Phosphate + Nicotinate D-ribonucleoside => H+ + Ribose 1-phosphate + Niacin  (cytosol)
   Genes: CP102267_1_416

12. Xanthosine:orthophosphate ribosyltransferase, EC 2.4.2.1
   Phosphate + Xanthosine => Ribose 1-phosphate + XAN  (cytosol)
   Genes: CP102267_1_416

13. Deoxyadenosine aminohydrolase, EC 3.5.4.4
   H2O + H+ + Deoxyadenosine => NH3 + Deoxyinosine  (cytosol)

Subsystem: adenosine nucleotides degradation II